AGORA 1.03 Campylobacter lari RM2100: Glycine, serine, alanine, and threonine metabolism
Organism: Campylobacter lari RM2100
13 reactions and 12 genes.

- L-aspartate(1-) + ATP => 4-Phospho-L-aspartate + ADP in the cytosol. aspartate kinase, irreversible, encoded by 306263.1.peg.869.
- L-Aspartate 4-semialdehyde + NADP+ + phosphate <=> 4-Phospho-L-aspartate + H+ + NADPH in the cytosol. aspartate-semialdehyde dehydrogenase (EC 1.2.1.11), encoded by 306263.1.peg.729.
- Choline + NAD+ => betaine aldehyde + H+ + NADH in the cytosol. choline dehydrogenase (EC 1.1.1, 1.1.1.1), encoded by g.726.peg.882.
- S-Aminomethyldihydrolipoylprotein + 5,6,7,8-Tetrahydrofolate => Dihydrolipolprotein + 5,10-Methylenetetrahydrofolate + Ammonium in the cytosol. glycine cleavage complex (EC 2.1.2.10), encoded by g.726.peg.487.
- L-serine + 5,6,7,8-Tetrahydrofolate <=> Glycine + H2O + 5,10-Methylenetetrahydrofolate in the cytosol. Glycine Hydroxymethyltransferase, Reversible (EC 2.1.2.1), encoded by 306263.1.peg.1534.
- L-homoserine + NAD+ <=> L-Aspartate 4-semialdehyde + H+ + NADH in the cytosol. homoserine dehydrogenase (NADH), encoded by 306263.1.peg.1253.
- L-homoserine + NADP+ <=> L-Aspartate 4-semialdehyde + H+ + NADPH in the cytosol. homoserine dehydrogenase (NADPH) (EC 1.1.1.3), encoded by 306263.1.peg.1253.
- ATP + L-homoserine => ADP + H+ + O-phosphonato-L-homoserine(2-) in the cytosol. homoserine kinase (EC 2.7.1.39), encoded by 306263.1.peg.481.
- H2O + O-phosphonato-L-homoserine(2-) => phosphate + L-threonine in the cytosol. Threonine Synthase (EC 4.2.3.1), encoded by 306263.1.peg.329.
- L-threonine => 2-Oxobutanoate + Ammonium in the cytosol. L-Threonine Deaminase (EC 4.3.1.19), encoded by 306263.1.peg.264.
- 3-Phospho-D-glycerate + NAD+ <=> 3-phosphonatooxypyruvate(3-) + H+ + NADH in the cytosol. 3-Phospho-D-glycerateNAD+ 2-oxidoreductase, encoded by 306263.1.peg.37.
- 3-phosphonatooxypyruvate(3-) + L-glutamate(1-) => 2-Oxoglutarate + O-Phospho-L-serine in the cytosol. Phosphoserine Transaminase (EC 2.6.1.52), encoded by 306263.1.peg.1189.
- H2O + O-Phospho-L-serine => phosphate + L-serine in the cytosol. Phosphoserine Phosphatase (L-Serine) (EC 3.1.3.3), encoded by 306263.1.peg.1206.

Genes: 306263.1.peg.729, 306263.1.peg.869, g.726.peg.882, g.726.peg.487, 306263.1.peg.1534, 306263.1.peg.1253, 306263.1.peg.481, 306263.1.peg.37, 306263.1.peg.1189, 306263.1.peg.1206, 306263.1.peg.264, 306263.1.peg.329